One subsystem of Path2Models BMID000000141034, a genome-scale metabolic model of Desulfitobacterium hafniense (strain DCB-2 / DSM 10664): 10 reactions and 13 genes.
The model assigns no subsystems; reactions are grouped by the KEGG pathway of their KEGG reaction, so a group may be only a fragment of its pathway. Arrows are two-way because the pipeline did not curate directions.

1. Succinate-semialdehyde:NADP+ oxidoreductase, EC 1.2.1.16, 1.2.1.79
   2 H(+) + succinate(2-) + NADPH <=> 4-oxobutanoate + H2O + NADP(+)  (intracellular)
   Genes: Dhaf_2634
   KEGG R00714

2. Succinate-semialdehyde:NAD+ oxidoreductase, EC 1.2.1.16, 1.2.1.24
   2 H(+) + NADH(2-) + succinate(2-) <=> 4-oxobutanoate + H2O + NAD(+)  (intracellular)
   Genes: Dhaf_2634
   KEGG R00713

3. 3,4-dihydroxyphenylethyleneglycol:NAD+ oxidoreductase, EC 1.1.1.1
   3,4-dihydroxyphenylethyleneglycol + NAD(+) <=> H(+) + NADH(2-) + 3,4-dihydroxymandelaldehyde  (intracellular)
   Genes: Dhaf_0514 or Dhaf_3921 or Dhaf_4212
   KEGG R04880

4. 4-hydroxy-2-oxo-heptandioate succinate semialdehyde-lyase (pyruvate-forming), EC 4.1.2.-, 4.1.2.n4
   4-oxobutanoate + pyruvate <=> 4-hydroxy-2-ketopimelate  (intracellular)
   Genes: Dhaf_2073
   KEGG R01645, R01647

5. L-tyrosine:2-oxoglutarate aminotransferase, EC 2.6.1.1, 2.6.1.5, 2.6.1.57, 2.6.1.9
   2-oxoglutarate + L-tyrosine zwitterion <=> 3-(4-hydroxyphenyl)pyruvate + L-glutamate  (intracellular)
   Genes: Dhaf_2311 or Dhaf_1493 or MetaCyc_GCV8_3360_MONOMER
   KEGG R00734

6. L-Tyrosine:oxygen oxidoreductase (deaminating), EC 1.4.3.2
   H(+) + H2O + dioxygen + L-tyrosine zwitterion <=> H(+) + NH4(+) + 3-(4-hydroxyphenyl)pyruvate + hydrogen peroxide  (intracellular)
   Genes: Dhaf_1493 or Dhaf_2311
   KEGG R00729

7. L-tyrosine:pyruvate aminotransferase, EC 2.6.1.58
   pyruvate + L-tyrosine zwitterion <=> 3-(4-hydroxyphenyl)pyruvate + L-alanine zwitterion  (intracellular)
   Genes: Dhaf_1493 or Dhaf_2311
   KEGG R09254

8. L-tyrosine phenol-lyase (deaminating; pyruvate-forming), EC 4.1.99.2
   H2O + L-tyrosine zwitterion <=> NH4(+) + pyruvate + phenol  (intracellular)
   Genes: Dhaf_1723 or MetaCyc_GCV8_1748_MONOMER
   KEGG R00728

9. R03943, EC 2.1.1.-
   H(+) + S-adenosyl-L-homocysteine + Hordenine <=> S-adenosyl-L-methionine + N-methyltyraminium  (intracellular)
   Genes: Dhaf_1583 or Dhaf_4007
   KEGG R03943

10. 4-fumarylacetoacetate fumarylhydrolase, EC 3.7.1.2
   H2O + 4-fumarylacetoacetate(2-) <=> H(+) + acetoacetate + fumarate(2-)  (intracellular)
   Genes: MetaCyc_GCV8_2004_MONOMER
   KEGG R01364

Genes: Dhaf_2634, Dhaf_0514, Dhaf_3921, Dhaf_4212, Dhaf_2311, Dhaf_1493, MetaCyc_GCV8_3360_MONOMER, Dhaf_1723, MetaCyc_GCV8_1748_MONOMER, Dhaf_2073, Dhaf_1583, Dhaf_4007, MetaCyc_GCV8_2004_MONOMER

Subsystem: Tyrosine metabolism